Path2Models BMID000000140589: Aminobenzoate degradation
Organism: Slackia heliotrinireducens (strain ATCC 29202 / DSM 20476 / NCTC 11029 / RHS 1)
1 reaction and 1 gene.
The model assigns no subsystems; reactions are grouped by the KEGG pathway of their KEGG reaction, so a group may be only a fragment of its pathway. Arrows are two-way because the pipeline did not curate directions.

reaction | equation | compartment | EC | gene rule | PMID
MNXR9831_i: Acylamide aminohydrolase | H2O + benzamide ⇌ NH4(+) + benzoate | intracellular | 3.5.1.13, 3.5.1.4, 3.5.5.1 | Shel_23480 | -